Methionine and cysteine metabolism in Helicobacter pylori GAM252T
Subsystem of AGORA2 Helicobacter pylori GAM252T, a genome-scale metabolic model of Helicobacter pylori GAM252T, version 2.01. It holds 13 reactions and 11 genes.
Reactions are grouped by the subsystem they have in other AGORA2 strains.

1. 3-Mercaptopyruvate Sulfurtransferase (MCPST), EC 2.8.1.2
   hydrogen cyanide + 3-mercaptopyruvate => proton + Pyruvate + thiocyanate  (cytoplasm)
   Genes: WP_025448342.1 or WP_001155617.1 or HMPREF1414_RS04130
   KEGG R03106; MetaNetX MNXR101422

2. L-methionine-S-oxide reductase, reversible (METSOXR1r), EC 1.8.4.13, 1.8.4.14
   L-Methionine Sulfoxide + Reduced thioredoxin <=> Water + L-methionine + Oxidized thioredoxin  (cytoplasm)
   Genes: HMPREF1414_RS03430
   MetaNetX MNXR83306

3. Methionine Adenosyltransferase (METAT), EC 2.5.1.6
   ATP + Water + L-methionine => S-Adenosyl-L-methionine + hydrogenphosphate + Diphosphate  (cytoplasm)
   Genes: HMPREF1414_RS03570
   Rhea 21083; KEGG R00177; MetaNetX MNXR101407

4. S-adenosyl-L-methionine:S-adenosyl-L-methionine 3-amino-3-carboxypropyltransferase (AMTH3A3CPT)
   3 S-Adenosyl-L-methionine <=> 3 5-Methylthioadenosine + 4 proton + Nicotianamine  (cytoplasm)
   Genes: WP_025448364.1

5. cysteine synthase (Thiosulfate) (CYSS3r), EC 2.5.1.47
   O-Acetyl-L-serine + Reduced thioredoxin + thiosulfate(2-) <=> Acetate + L-cysteine + proton + Sulfite + Oxidized thioredoxin  (cytoplasm)
   Genes: WP_025448364.1
   MetaNetX MNXR82091

6. Cysteine Desulfhydrase (CYSDS), EC 4.4.1.1
   L-cysteine + Water => Hydrogen sulfide + Ammonium + Pyruvate  (cytoplasm)
   Genes: HMPREF1414_RS08500
   MetaNetX MNXR82085

7. cysteine synthase (CYSS), EC 2.5.1.47
   O-Acetyl-L-serine + Hydrogen sulfide => Acetate + L-cysteine + proton  (cytoplasm)
   Genes: 1159042.3.780_8.peg
   MetaNetX MNXR30965

8. 3-Mercaptopyruvate:Cyanide Sulfurtransferase (HMR_6515), EC 2.8.1.2
   3-mercaptopyruvate + Sulfite => Pyruvate + thiosulfate(2-)  (cytoplasm)
   Genes: WP_001155617.1 or WP_025448342.1 or HMPREF1414_RS04130
   Rhea 21743; KEGG R03105

9. S-ribosylhomocysteine cleavage enzyme (RHCCE), EC 4.4.1.21
   S-Ribosyl-L-homocysteine => 4,5-dihydroxy-2,3-pentanedione + L-homocysteine  (cytoplasm)
   Genes: HMPREF1414_RS08505
   MetaNetX MNXR4623

10. Cystathionine Beta-Synthase (CYSTS), EC 4.2.1.22
   L-homocysteine + L-serine => L-cystathionine + Water  (cytoplasm)
   Genes: 1159042.3.780_8.peg
   Rhea 10115; KEGG R01290; MetaNetX MNXR97019

11. Cystathionine G-Lyase (CYSTGL), EC 4.4.1.1
   L-cystathionine + Water => 2-Oxobutanoate + L-cysteine + Ammonium  (cytoplasm)
   Genes: HMPREF1414_RS08500
   Rhea 14008; KEGG R01001; MetaNetX MNXR97012

12. Serine acetyltransferase (EC 2.3.1.30) (SERATi)
   Acetyl-CoA + L-serine => O-Acetyl-L-serine + Coenzyme A  (cytoplasm)
   Genes: 1159042.3.1508_1.peg
   MetaNetX MNXR4808

13. L-Serine Ammonia-Lyase Ec:4.3.1.17 (r0060)
   L-serine => Ammonium + Pyruvate  (cytoplasm)
   Genes: HMPREF1414_RS03870 and HMPREF1414_RS03870
   MetaNetX MNXR84190